One subsystem of BPE_RA3 (Devlin-Moyer/macaw), a genome-scale metabolic model of an organism or community that the file does not name: 18 reactions and 26 genes.

1. butanoyl-CoA:acetyl-CoA C-butanoyltransferase, EC 2.3.1.9, 2.3.1.16
   Acetyl-CoA + Butanoyl-CoA <=> CoA + 3-Oxohexanoyl-CoA  (system)
   Genes: BP0447 or BP0422 or BP2059 or BP0668 or BP2099 or BP2557

2. (S)-hydroxyhexanoyl-CoA:NAD+ oxidoreductase, EC 1.1.1.35, 1.1.1.211
   NAD+ + (S)-Hydroxyhexanoyl-CoA <=> NADH + H+ + 3-Oxohexanoyl-CoA  (system)
   Genes: BP0669

3. Octanoyl-CoA:acetyl-CoA C-acyltransferase, EC 2.3.1.16
   Acetyl-CoA + Octanoyl-CoA <=> CoA + 3-Oxodecanoyl-CoA  (system)
   Genes: BP2059 or BP0668 or BP2099 or BP2557

4. (S)-hydroxydecanoyl-CoA:NAD+ oxidoreductase, EC 1.1.1.35, 1.1.1.211
   NAD+ + (S)-Hydroxydecanoyl-CoA <=> NADH + H+ + 3-Oxodecanoyl-CoA  (system)
   Genes: BP0669

5. Lauroyl-CoA:acetyl-CoA C-acyltransferase, EC 2.3.1.16
   Acetyl-CoA + Lauroyl-CoA <=> CoA + 3-Oxotetradecanoyl-CoA  (system)
   Genes: BP2059 or BP0668 or BP2099 or BP2557

6. (S)-3-Hydroxytetradecanoyl-CoA:NAD+ oxidoreductase, EC 1.1.1.35, 1.1.1.211
   NAD+ + (S)-3-Hydroxytetradecanoyl-CoA <=> NADH + 3-Oxotetradecanoyl-CoA  (system)
   Genes: BP0669

7. myristoyl-CoA:acetylCoA C-myristoyltransferase, EC 2.3.1.16, 2.3.1.155
   Acetyl-CoA + Tetradecanoyl-CoA <=> CoA + 3-Oxopalmitoyl-CoA  (system)
   Genes: BP2059 or BP0668 or BP2099 or BP2557

8. (S)-3-Hydroxyhexadecanoyl-CoA:NAD+ oxidoreductase, EC 1.1.1.35, 1.1.1.211
   NAD+ + (S)-3-Hydroxyhexadecanoyl-CoA <=> NADH + H+ + 3-Oxopalmitoyl-CoA  (system)
   Genes: BP0669

9. (S)-3-Hydroxydodecanoyl-CoA hydro-lyase, EC 4.2.1.17, 4.2.1.74
   (S)-3-Hydroxydodecanoyl-CoA <=> H2O + 2-trans-Dodecenoyl-CoA  (system)
   Genes: BP0627 or BP3277 or BP0635 or BP3706 or BP0029 or BP1782 or BP2093 or BP3844 or BP0662 or BP0417 or BP0145 or BP3305 or BP1446 or BP0309 or BP3304 or BP2063 or BP3848 or BP0534 or BP2550

10. (S)-3-Hydroxyhexadecanoyl-CoA hydro-lyase, EC 4.2.1.17, 4.2.1.74
   (S)-3-Hydroxyhexadecanoyl-CoA <=> H2O + trans-Hexadec-2-enoyl-CoA  (system)
   Genes: BP0627 or BP3277 or BP0635 or BP3706 or BP0029 or BP1782 or BP2093 or BP3844 or BP0662 or BP0417 or BP0145 or BP3305 or BP1446 or BP0309 or BP3304 or BP2063 or BP3848 or BP0534 or BP2550

11. (S)-3-Hydroxytetradecanoyl-CoA hydro-lyase, EC 4.2.1.17, 4.2.1.74
   (S)-3-Hydroxytetradecanoyl-CoA <=> H2O + trans-Tetradec-2-enoyl-CoA  (system)
   Genes: BP0627 or BP3277 or BP0635 or BP3706 or BP0029 or BP1782 or BP2093 or BP3844 or BP0662 or BP0417 or BP0145 or BP3305 or BP1446 or BP0309 or BP3304 or BP2063 or BP3848 or BP0534 or BP2550

12. (S)-3-hydroxydodecanoyl-CoA:NAD+ oxidoreductase, EC 1.1.1.35, 1.1.1.211
   NAD+ + (S)-3-Hydroxydodecanoyl-CoA <=> NADH + H+ + 3-Oxododecanoyl-CoA  (system)
   Genes: BP0669

13. Decanoyl-CoA:acetyl-CoA C-acyltransferase, EC 2.3.1.16
   Acetyl-CoA + Decanoyl-CoA <=> CoA + 3-Oxododecanoyl-CoA  (system)
   Genes: BP2059 or BP0668 or BP2099 or BP2557

14. (S)-Hydroxydecanoyl-CoA hydro-lyase, EC 4.2.1.17, 4.2.1.74
   (S)-Hydroxydecanoyl-CoA <=> H2O + trans-Dec-2-enoyl-CoA  (system)
   Genes: BP0627 or BP3277 or BP0635 or BP3706 or BP0029 or BP1782 or BP2093 or BP3844 or BP0662 or BP0417 or BP0145 or BP3305 or BP1446 or BP0309 or BP3304 or BP2063 or BP3848 or BP0534 or BP2550

15. (S)-hydroxyoctanoyl-CoA:NAD+ oxidoreductase, EC 1.1.1.35, 1.1.1.211
   NAD+ + (S)-3-Hydroxyoctanoyl-CoA <=> NADH + H+ + 3-Oxooctanoyl-CoA  (system)
   Genes: BP0669

16. Hexanoyl-CoA:acetyl-CoA C-acyltransferase, EC 2.3.1.16
   Acetyl-CoA + Hexanoyl-CoA <=> CoA + 3-Oxooctanoyl-CoA  (system)
   Genes: BP2059 or BP0668 or BP2099 or BP2557

17. (S)-Hydroxyoctanoyl-CoA hydro-lyase, EC 4.2.1.17, 4.2.1.74
   (S)-3-Hydroxyoctanoyl-CoA <=> H2O + trans-Oct-2-enoyl-CoA  (system)
   Genes: BP0627 or BP3277 or BP0635 or BP3706 or BP0029 or BP1782 or BP2093 or BP3844 or BP0662 or BP0417 or BP0145 or BP3305 or BP1446 or BP0309 or BP3304 or BP2063 or BP3848 or BP0534 or BP2550

18. (S)-Hydroxyhexanoyl-CoA hydro-lyase, EC 4.2.1.17, 4.2.1.74
   (S)-Hydroxyhexanoyl-CoA <=> H2O + trans-Hex-2-enoyl-CoA  (system)
   Genes: BP0627 or BP3277 or BP0635 or BP3706 or BP0029 or BP1782 or BP2093 or BP3844 or BP0662 or BP0417 or BP0145 or BP3305 or BP1446 or BP0309 or BP3304 or BP2063 or BP3848 or BP0534 or BP2550

Genes: BP0447, BP0422, BP2059, BP0668, BP2099, BP2557, BP0627, BP3277, BP0635, BP3706, BP0029, BP1782, BP2093, BP3844, BP0662, BP0417, BP0145, BP3305, BP1446, BP0309, BP3304, BP2063, BP3848, BP0534, BP2550, BP0669

Subsystem: Fatty acid elongation